Porphyrin and chlorophyll metabolism in an organism or community that the file does not name
Subsystem of tarmodelspombe (hongzhonglu/AlphaGEM), a genome-scale metabolic model of an organism or community that the file does not name. It holds 16 reactions and 21 genes.

1. 5-aminolevulinate synthase, EC 2.3.1.37
   H+ + L-glycine + succinyl-CoA -> 5-aminolevulinate + carbon dioxide + coenzyme A  (mitochondrion)
   Genes: O14092 or Q10104 or O74351
   KEGG R00830; MetaNetX MNXR95695

2. porphobilinogen synthase, EC 4.2.1.24
   2 5-aminolevulinate -> H+ + 2 H2O + porphobilinogen  (cytosol)
   Genes: P78974
   KEGG R00036; MetaNetX MNXR103095

3. hydroxymethylbilane synthase, EC 2.5.1.61
   H2O + 4 porphobilinogen -> 4 ammonium + preuroporphyrinogen  (cytosol)
   Genes: Q09899
   KEGG R00084; MetaNetX MNXR100658

4. uroporphyrinogen-III synthase, EC 4.2.1.75
   preuroporphyrinogen -> H2O + uroporphyrinogen III  (cytosol)
   Genes: P87214
   KEGG R03165; MetaNetX MNXR105139

5. uroporphyrinogen decarboxylase (uroporphyrinogen III), EC 4.1.1.37
   4 H+ + uroporphyrinogen III -> 4 carbon dioxide + coproporphyrinogen III  (cytosol)
   Genes: Q9USJ5
   KEGG R03197; MetaNetX MNXR105140

6. coproporphyrinogen oxidase (O2 required), EC 1.3.3.3
   coproporphyrinogen III + 2 H+ + oxygen -> 2 carbon dioxide + 2 H2O + protoporphyrinogen  (cytosol)
   Genes: Q9UTE2
   KEGG R03220; MetaNetX MNXR96880

7. uroporphyrinogen methyltransferase, EC 2.1.1.107
   2 S-adenosyl-L-methionine + uroporphyrinogen III -> H+ + precorrin-2 + 2 S-adenosyl-L-homocysteine  (cytosol)
   Genes: O74468
   KEGG R03194; MetaNetX MNXR105137

8. sirohydrochlorin dehydrogenase, EC 1.3.1.76, 4.99.1.4
   NAD + precorrin-2 -> 2 H+ + NADH + sirohydrochlorin  (cytosol)
   Genes: O14172
   Evidence: PMID 11980703
   KEGG R03947; MetaNetX MNXR104373
   Note: model.S(601,765) curated (PR #222)

9. sirohydrochlorin ferrochetalase, EC 1.3.1.76, 4.99.1.4
   iron(2+) + sirohydrochlorin -> 2 H+ + siroheme  (cytosol)
   Genes: O14172
   Evidence: PMID 11980703
   KEGG R02864; MetaNetX MNXR104375
   Note: model.S(601,766) curated (PR #222)

10. protoporphyrinogen oxidase, EC 1.3.3.4
   3 oxygen + 2 protoporphyrinogen -> 6 H2O + 2 protoporphyrin  (mitochondrion)
   Genes: O14252 or Q10058 or Q10062
   KEGG R03222; MetaNetX MNXR103132

11. ferrochelatase, EC 4.99.1.1
   iron(2+) + protoporphyrin -> ferroheme b + 2 H+  (mitochondrion)
   Genes: O59786
   KEGG R00310; MetaNetX MNXR99471

12. Heme O synthase, EC 2.5.1.-
   farnesyl diphosphate + ferroheme b + H2O -> diphosphate + heme o  (mitochondrion)
   Genes: Q9Y7Y4
   Evidence: PMID 11788607
   KEGG R07411; MetaNetX MNXR100596

13. heme O monooxygenase, EC 1.18.1.6
   heme o + NADH + oxygen -> H2O + heme a + NAD  (mitochondrion)
   Genes: Q10361
   Evidence: PMID 11788607
   MetaNetX MNXR100595

14. Cytochrome c apocytochrome-c-lyase, EC 4.4.1.17, 4.4.1.-
   Cytochrome c <-> ferroheme b + Apocytochrome c  (mitochondrion)
   Genes: O74794 or O13962
   KEGG R02480; MetaNetX MNXR138510
   Note: added after new annotation (PR #142) | MetaNetX ID curated (PR #220)

15. Fe(II):oxygen oxidoreductase; Fe2+:oxygen oxidoreductase, EC 1.16.3.1
   4 H+ + 4 iron(2+) + oxygen <-> 2 H2O + 4 iron(3+)  (mitochondrion)
   Genes: O74831
   KEGG R00078; MetaNetX MNXR99561
   Note: added after new annotation (PR #142)

16. Fe(II):NADP+ oxidoreductase, EC 1.16.1.7
   NADPH [cytosol] + 2 iron(3+) [extracellular space] <-> H+ [cytosol] + 2 iron(2+) [cytosol] + NADP(+) [cytosol]
   Genes: O94727 or Q04800
   KEGG R09541; MetaNetX MNXR112960
   Note: added after new annotation (PR #142)